Path2Models BMID000000142156: Biosynthesis of siderophore group nonribosomal peptides
Organism: Salmonella paratyphi B (strain ATCC BAA-1250 / SPB7)
3 reactions and 8 genes.
The model assigns no subsystems; reactions are grouped by the KEGG pathway of their KEGG reaction, so a group may be only a fragment of its pathway. Arrows are two-way because the pipeline did not curate directions.

- chorismate(2-) <=> isochorismate(2-) in the intracellular. chorismate hydroxymutase (EC 5.4.4.2, 5.4.99.6), encoded by SPAB_00671 or SPAB_02968 or MetaCyc_GH9O_669_MONOMER or MetaCyc_GH9O_2961_MONOMER.
- H2O + isochorismate(2-) <=> 2,3-dihydroxy-2,3-dihydrobenzoate + pyruvate in the intracellular. Isochorismate pyruvate-hydrolase (EC 3.3.2.1), encoded by SPAB_02966 or MetaCyc_GH9O_2959_MONOMER.
- H(+) + NADH(2-) + 2,3-dihydroxybenzoate <=> 2,3-dihydroxy-2,3-dihydrobenzoate + NAD(+) in the intracellular. 2,3-dihydro-2,3-dihydroxybenzoate:NAD+ oxidoreductase (EC 1.3.1.28), encoded by SPAB_02965 or MetaCyc_GH9O_2958_MONOMER.

Genes: SPAB_00671, SPAB_02968, MetaCyc_GH9O_669_MONOMER, MetaCyc_GH9O_2961_MONOMER, SPAB_02965, MetaCyc_GH9O_2958_MONOMER, SPAB_02966, MetaCyc_GH9O_2959_MONOMER